Path2Models BMID000000142475: Pantothenate and CoA biosynthesis
Organism: Lactobacillus casei (strain BD-II)
13 reactions and 8 genes.
The model assigns no subsystems; reactions are grouped by the KEGG pathway of their KEGG reaction, so a group may be only a fragment of its pathway. Arrows are two-way because the pipeline did not curate directions.

- 3-methyl-2-oxobutanoate + L-glutamate <=> L-valine zwitterion + 2-oxoglutarate in the intracellular. L-Valine:2-oxoglutarate aminotransferase (EC 2.6.1.42, 2.6.1.6), encoded by LCBD_2181. KEGG R01214.
- H(+) + 2 pyruvate <=> CO(2) + 2-acetyllactate in the intracellular. pyruvate:pyruvate acetaldehydetransferase (decarboxylating) (EC 2.2.1.6, 4.1.3.18), encoded by LCBD_2034. KEGG R00006, R00226.
- H(+) + N-[(R)-4-phosphonatopantothenoyl]-L-cysteinate <=> CO(2) + D-pantetheine 4'-phosphate in the intracellular. N-[(R)-4'-Phosphopantothenoyl]-L-cysteine carboxy-lyase (EC 4.1.1.36), encoded by LCBD_1828. KEGG R03269.
- H(+) + D-pantetheine 4'-phosphate + ADP <=> pantetheine + ATP in the intracellular. ATP:pantothenate 4'-phosphotransferase (EC 2.7.1.33, 2.7.1.34), encoded by LCBD_2129. KEGG R02971.
- H(+) + ATP + D-pantetheine 4'-phosphate <=> diphosphate(3-) + 3'-dephospho-CoA(2-) in the intracellular. ATP:pantetheine-4'-phosphate adenylyltransferase (EC 2.7.7.3), encoded by LCBD_1525. KEGG R03035.
- H(+) + CoA + ADP <=> ATP + 3'-dephospho-CoA(2-) in the intracellular. ATP:dephospho-CoA 3'-phosphotransferase (EC 2.7.1.24), encoded by LCBD_1903. KEGG R00130.
- H2O + 3'-dephospho-CoA(2-) <=> 2 H(+) + AMP + D-pantetheine 4'-phosphate in the intracellular. Dephospho-CoA nucleotidohydrolase (EC 3.6.1.9), encoded by LCBD_1525. KEGG R03036.
- H(+) + diphosphate(3-) + AMP + N-[(R)-4-phosphonatopantothenoyl]-L-cysteinate <=> ATP + (R)-4'-phosphopantothenate + L-cysteine zwitterion in the intracellular. (R)-4'-Phosphopantothenate:L-cysteine ligase (EC 6.3.2.5), encoded by LCBD_1828. KEGG R04230.
- (R)-4'-phosphopantothenate + L-cysteine zwitterion + CTP(3-) <=> H(+) + diphosphate(3-) + CMP + N-[(R)-4-phosphonatopantothenoyl]-L-cysteinate in the intracellular. (R)-4'-Phosphopantothenate:L-cysteine ligase (EC 6.3.2.5), encoded by LCBD_1828. KEGG R04231.
- H(+) + N-[(R)-4-phosphonatopantothenoyl]-L-cysteinate + ADP <=> ATP + N-[(R)-pantothenoyl]-L-cysteinate in the intracellular. ATP:pantothenate 4'-phosphotransferase (EC 2.7.1.33), encoded by LCBD_2129. KEGG R04391.
- H(+) + (R)-4'-phosphopantothenate + ADP <=> ATP + (R)-pantothenate in the intracellular. ATP:pantothenate 4'-phosphotransferase (EC 2.7.1.33), encoded by LCBD_2129. KEGG R03018.
- CoA + apo-[acyl-carrier protein] <=> adenosine 3',5'-bisphosphate + holo-[acyl-carrier protein] in the intracellular. CoA:apo-[acyl-carrier-protein] pantetheinephosphotransferase (EC 2.7.8.-, 2.7.8.7), encoded by LCBD_2738. KEGG R01625.
- H(+) + NADPH + 2-dehydropantoate <=> NADP(+) + (R)-pantoate in the intracellular. (R)-Pantoate:NADP+ 2-oxidoreductase (EC 1.1.1.169), encoded by LCBD_1645. KEGG R02472.

Genes: LCBD_2181, LCBD_2034, LCBD_1903, LCBD_2738, LCBD_2129, LCBD_1828, LCBD_1645, LCBD_1525